SRR9219873.asm1 (Gibbons-Lab/2021_microbiome_course_data): Lysine degradation
Organism: an organism or community that the file does not name
3 reactions and 4 genes.
The model file names no subsystems; reactions are grouped by the subsystem or pathway that their identifiers have in BiGG, VMH, KEGG or MetaCyc, so a group may be only a fragment of its pathway.

1. BUTCT2
   Acetoacetate + Butanoyl-CoA -> Acetoacetyl-CoA + Butyrate (n-C4:0)  (cytosol)
   Genes: k141_70_143 and k141_70_144

2. GCDH
   Glutaryl-CoA mitochondria <-> Crotonoyl-CoA + CO2 + H+  (cytosol)
   Genes: k141_67_32

3. OGDE1
   2 Oxoadipate + Lipoamide + H+ -> S-Glutaryldihydrolipoamide + CO2  (cytosol)
   Genes: k141_23_123

Genes: k141_70_143, k141_70_144, k141_67_32, k141_23_123